Cardiolipin Biosynthesis CL(8:0/19:0/i-20:0/i-22:0) (SMP0245308)

Organism: Homo sapiens
Category: Metabolite Pathway / Metabolic

Reactions among these elements:
1. Dihydroxyacetone phosphate + NADH => Glycerol 3-phosphate + NAD; enzyme: Glycerol-3-phosphate dehydrogenase [NAD(+)], cytoplasmic (GPD1)
2. Octanoyl-CoA + Glycerol 3-phosphate => Coenzyme A + LysoPA(8:0/0:0); enzyme: Glycerol-3-phosphate acyltransferase (GPAM)
3. LysoPA(8:0/0:0) + Nonadecanoyl-CoA => Coenzyme A + PA(8:0/19:0); enzyme: 1-Acyl-sn-glycerol-3-phosphate acyltransferase epsilon

Proteins:
Glycerol-3-phosphate dehydrogenase [NAD(+)], cytoplasmic (GPD1, P21695); 1-Acyl-sn-glycerol-3-phosphate acyltransferase epsilon (AGPAT5, Q9NUQ2); Phosphatidate cytidylyltransferase 2 (CDS2, O95674); CDP-diacylglycerol--glycerol-3-phosphate 3-phosphatidyltransferase, mitochondrial (PGS1, Q32NB8); Phosphatidylglycerophosphatase and protein-tyrosine phosphatase 1 (PTPMT1, Q8WUK0); Cardiolipin synthase (CRLS1, Q9UJA2); Glycerol-3-phosphate acyltransferase

Genes in the diagram:
GPAM

Metabolites:
CDP-DG(i-20:0/i-22:0); Coenzyme A; Cytidine monophosphate; Cytidine triphosphate; Dihydroxyacetone phosphate; Glycerol 3-phosphate; Hydrogen Ion; LysoPA(8:0/0:0); NAD; NADH; Nonadecanoyl-CoA; Octanoyl-CoA; PA(8:0/19:0); PG(16:0/16:0); Phosphate; Pyrophosphate; Water

Summary:
Cardiolipin (CL) is an important component of the inner mitochondrial membrane where it constitutes about 20% of the total lipid composition. It is essential for the optimal function of numerous enzymes that are involved in mitochondrial energy metabolism (Wikipedia). Cardiolipin biosynthesis occurs mainly in the mitochondria, but there also exists an alternative synthesis route for CDP-diacylglycerol that takes place in the endoplasmic reticulum. This second route may supplement this pathway. All membrane-localized enzymes are coloured dark green in the image. First, dihydroxyacetone phosphate (or glycerone phosphate) from glycolysis is used by the cytosolic enzyme glycerol-3-phosphate dehydrogenase [NAD(+)] to synthesize sn-glycerol 3-phosphate. Second, the mitochondrial outer membrane enzyme glycerol-3-phosphate acyltransferase esterifies an acyl-group to the sn-1 position of sn-glycerol 3-phosphate to form 1-acyl-sn-glycerol 3-phosphate (lysophosphatidic acid or LPA). Third, the enzyme 1-acyl-sn-glycerol-3-phosphate acyltransferase converts LPA into phosphatidic acid (PA or 1,2-diacyl-sn-glycerol 3-phosphate) by esterifying an acyl-group to the sn-2 position of the glycerol backbone. PA is then transferred to the inner mitochondrial membrane to continue cardiolipin synthesis. Fourth, magnesium-dependent phosphatidate cytidylyltransferase catalyzes the conversion of PA into CDP-diacylglycerol. Fifth, CDP-diacylglycerol--glycerol-3-phosphate 3-phosphatidyltransferase synthesizes phosphatidylglycerophosphate (PGP). Sixth, phosphatidylglycerophosphatase and protein-tyrosine phosphatase dephosphorylates PGP to form phosphatidylglycerol (PG). Last, cardiolipin synthase catalyzes the synthesis of cardiolipin by transferring a phosphatidyl group from a second CDP-diacylglycerol to PG. It requires a divalent metal cation cofactor.

References:
PMID 16678169, PMID 21173190, PMID 22409430, PMID 16460752, PMID 24549054, PMID 7772607, PMID 14702039, PMID 17974005